One subsystem of Path2Models BMID000000141014, a genome-scale metabolic model of Enterobacter asburiae (strain LF7a): 1 reaction and 1 gene.
The model assigns no subsystems; reactions are grouped by the KEGG pathway of their KEGG reaction, so a group may be only a fragment of its pathway. Arrows are two-way because the pipeline did not curate directions.

- linoleate + 1-acylglycerophosphocholine ⇌ a 1,2-diacyl-sn-glycero-3-phosphocholine + H2O in the intracellular. Phosphatidylcholine 2-acylhydrolase (EC 3.1.1.4), encoded by Entas_4258. KEGG R07064.

Subsystem: Linoleic acid metabolism